oleate biosynthesis II (animals and fungi) in an organism or community that the file does not name
Subsystem of agita_genomic (mishakula-group/Dechloromonas_agitata_GSM), a genome-scale metabolic model of an organism or community that the file does not name. It holds 6 reactions.

1. Palmitoyl-CoA hydrolase (FACOAE160), EC 3.1.2.2
   H2O-c0 + Palmitoyl-CoA-c0 => H+-c0 + CoA-c0 + Palmitate-c0  (cytosol)

2. decanoyl-CoA hydrolase (rxn08439_c0), EC 3.1.2.2
   H2O-c0 + Decanoyl-CoA-c0 => H+-c0 + CoA-c0 + Decanoate  (cytosol)

3. lauroyl-CoA hydrolase (rxn08440_c0), EC 3.1.2.2
   H2O-c0 + Lauroyl-CoA-c0 => H+-c0 + CoA-c0 + ddca  (cytosol)

4. myristoyl-CoA hydrolase (rxn08441_c0), EC 3.1.2.2
   H2O-c0 + Myristoyl-CoA-c0 => H+-c0 + CoA-c0 + Myristic acid  (cytosol)

5. Stearoyl-CoA hydrolase (FACOAE180), EC 3.1.2.2
   H2O-c0 + strcoa-c0 => H+-c0 + CoA-c0 + ocdca-c0  (cytosol)

6. Oleoyl-CoA hydrolase (rxn11711_c0), EC 3.1.2.2
   H2O-c0 + Oleoyl-CoA-c0 => H+-c0 + CoA-c0 + Oleate-c0  (cytosol)